Lipids in Acinetobacter guillouiae NIPH 991
Subsystem of EMBL GEMs Acinetobacter guillouiae NIPH 991, a genome-scale metabolic model of Acinetobacter guillouiae NIPH 991. It holds 4 reactions and 1 gene.
The model file names no subsystems; reactions are grouped by the subsystem or pathway that their identifiers have in BiGG, VMH, KEGG or MetaCyc, so a group may be only a fragment of its pathway.

- Acetyl-CoA + Decanoyl CoA ⇌ 3-Oxododecanoyl-CoA + CoA in the cytosol. Acetyl CoA C acyltransferase  decanoyl CoA (EC 2.3.1.16), no gene assigned.
- Acetyl-CoA + Dodecanoyl CoA n C120CoA ⇌ 3-Oxotetradecanoyl-CoA + CoA in the cytosol. Acetyl CoA C acyltransferase  dodecanoyl CoA, no gene assigned.
- NAD+ + Decanoyl CoA ⇌ Trans-Dec-2-enoyl-CoA + H+ + NADH in the cytosol. Acyl CoA dehydrogenase  decanoyl CoA (EC 1.1.1, 1.3.99.3), encoded by AS4_RS07975.
- NAD+ + Dodecanoyl CoA n C120CoA ⇌ H+ + NADH + Trans Dodec 2 enoyl CoA in the cytosol. Acyl CoA dehydrogenase  dodecanoyl CoA, encoded by AS4_RS07975.